One subsystem of bin31_SPAdes_re-assembly_contigs.fa_assembly.RAST.mdl (vicru93/Community-scale-metabolic-modelling-in-AD), a genome-scale metabolic model of an organism or community that the file does not name: 13 reactions and 34 genes.
The model file names no subsystems; reactions are grouped by the subsystem or pathway that their identifiers have in BiGG, VMH, KEGG or MetaCyc, so a group may be only a fragment of its pathway.

- ATP + Oxaloacetate → ADP + CO2 + Phosphoenolpyruvate in the cytosol. ATP:oxaloacetate carboxy-lyase (transphosphorylating;phosphoenolpyruvate-forming) (EC 4.1.1.49), encoded by bin31_SPAdes_re-assembly_contigs.fa_assembly.RAST.CDS.1281 and bin31_SPAdes_re-assembly_contigs.fa_assembly.RAST.CDS.1281_mRNA.
- 2-Phospho-D-glycerate ⇌ H2O + Phosphoenolpyruvate in the cytosol. 2-phospho-D-glycerate hydro-lyase (phosphoenolpyruvate-forming) (EC 4.2.1.11), encoded by bin31_SPAdes_re-assembly_contigs.fa_assembly.RAST.CDS.821_mRNA and bin31_SPAdes_re-assembly_contigs.fa_assembly.RAST.CDS.889_mRNA and bin31_SPAdes_re-assembly_contigs.fa_assembly.RAST.CDS.889 and bin31_SPAdes_re-assembly_contigs.fa_assembly.RAST.CDS.821.
- NAD + Phosphate + Glyceraldehyde3-phosphate ⇌ NADH + H+ + 1,3-Bisphospho-D-glycerate in the cytosol. D-Glyceraldehyde-3-phosphate:NAD+ oxidoreductase(phosphorylating) (EC 1.2.1.12, 1.2.1.59), encoded by bin31_SPAdes_re-assembly_contigs.fa_assembly.RAST.CDS.2079_mRNA and bin31_SPAdes_re-assembly_contigs.fa_assembly.RAST.CDS.2079.
- ATP + 3-Phosphoglycerate ⇌ ADP + 1,3-Bisphospho-D-glycerate in the cytosol. ATP:3-phospho-D-glycerate 1-phosphotransferase (EC 2.7.2.3), encoded by bin31_SPAdes_re-assembly_contigs.fa_assembly.RAST.CDS.343 and bin31_SPAdes_re-assembly_contigs.fa_assembly.RAST.CDS.343_mRNA and bin31_SPAdes_re-assembly_contigs.fa_assembly.RAST.CDS.1592 and bin31_SPAdes_re-assembly_contigs.fa_assembly.RAST.CDS.1592_mRNA.
- Glyceraldehyde3-phosphate ⇌ Glycerone-phosphate in the cytosol. D-glyceraldehyde-3-phosphate aldose-ketose-isomerase (EC 5.3.1.1), encoded by bin31_SPAdes_re-assembly_contigs.fa_assembly.RAST.CDS.918_mRNA and bin31_SPAdes_re-assembly_contigs.fa_assembly.RAST.CDS.918.
- 2-Phospho-D-glycerate ⇌ 3-Phosphoglycerate in the cytosol. 2-Phospho-D-glycerate 2,3-phosphomutase (EC 5.4.2.11, 5.4.2.1, 5.4.2.12), encoded by bin31_SPAdes_re-assembly_contigs.fa_assembly.RAST.CDS.168 and bin31_SPAdes_re-assembly_contigs.fa_assembly.RAST.CDS.168_mRNA.
- NAD + Ethanol ⇌ NADH + H+ + Acetaldehyde in the cytosol. Ethanol:NAD+ oxidoreductase (EC 1.1.1.1, 1.1.1.71), encoded by bin31_SPAdes_re-assembly_contigs.fa_assembly.RAST.CDS.1102.
- H2O + NAD + Acetaldehyde → NADH + Acetate + 2 H+ in the cytosol. Acetaldehyde:NAD+ oxidoreductase (EC 1.2.1.3, 1.2.1.5), encoded by bin31_SPAdes_re-assembly_contigs.fa_assembly.RAST.CDS.2341_mRNA and bin31_SPAdes_re-assembly_contigs.fa_assembly.RAST.CDS.2341.
- D-glucose-6-phosphate ⇌ D-fructose-6-phosphate in the cytosol. D-glucose-6-phosphate aldose-ketose-isomerase (EC 5.3.1.9), encoded by bin31_SPAdes_re-assembly_contigs.fa_assembly.RAST.CDS.2226_mRNA and bin31_SPAdes_re-assembly_contigs.fa_assembly.RAST.CDS.2226.
- D-Glucose ⇌ beta-D-Glucose in the cytosol. D-glucose 1-epimerase (EC 5.1.3.3), encoded by bin31_SPAdes_re-assembly_contigs.fa_assembly.RAST.CDS.1845 and bin31_SPAdes_re-assembly_contigs.fa_assembly.RAST.CDS.658_mRNA and bin31_SPAdes_re-assembly_contigs.fa_assembly.RAST.CDS.658 and bin31_SPAdes_re-assembly_contigs.fa_assembly.RAST.CDS.2180 and bin31_SPAdes_re-assembly_contigs.fa_assembly.RAST.CDS.1845_mRNA and bin31_SPAdes_re-assembly_contigs.fa_assembly.RAST.CDS.2180_mRNA.
- CoA + Pyruvate + 2 Oxidizedferredoxin → CO2 + Acetyl-CoA + H+ + 2 Reducedferredoxin in the cytosol. pyruvate:ferredoxin 2-oxidoreductase (CoA-acetylating) (EC 1.2.7.-, 1.2.7.1), encoded by (bin31_SPAdes_re-assembly_contigs.fa_assembly.RAST.CDS.666 and bin31_SPAdes_re-assembly_contigs.fa_assembly.RAST.CDS.999) or (bin31_SPAdes_re-assembly_contigs.fa_assembly.RAST.CDS.998 and bin31_SPAdes_re-assembly_contigs.fa_assembly.RAST.CDS.667) or (bin31_SPAdes_re-assembly_contigs.fa_assembly.RAST.CDS.666 and bin31_SPAdes_re-assembly_contigs.fa_assembly.RAST.CDS.997).
- ADP + Phosphate + Acetyl-CoA → ATP + CoA + Acetate in the cytosol. Acetate:CoA ligase (ADP-forming) (EC 6.2.1.13), encoded by bin31_SPAdes_re-assembly_contigs.fa_assembly.RAST.CDS.994_mRNA and bin31_SPAdes_re-assembly_contigs.fa_assembly.RAST.CDS.994.
- Pyruvate + TPP + H+ → 2-Hydroxyethyl-ThPP + CO2 in the cytosol. pyruvate:thiamin diphosphate acetaldehydetransferase (decarboxylating) (EC 4.1.1.1, 1.2.4.1, 2.2.1.6), no gene assigned.

Genes: bin31_SPAdes_re-assembly_contigs.fa_assembly.RAST.CDS.1281, bin31_SPAdes_re-assembly_contigs.fa_assembly.RAST.CDS.1281_mRNA, bin31_SPAdes_re-assembly_contigs.fa_assembly.RAST.CDS.994_mRNA, bin31_SPAdes_re-assembly_contigs.fa_assembly.RAST.CDS.994, bin31_SPAdes_re-assembly_contigs.fa_assembly.RAST.CDS.2079_mRNA, bin31_SPAdes_re-assembly_contigs.fa_assembly.RAST.CDS.2079, bin31_SPAdes_re-assembly_contigs.fa_assembly.RAST.CDS.2341_mRNA, bin31_SPAdes_re-assembly_contigs.fa_assembly.RAST.CDS.2341, bin31_SPAdes_re-assembly_contigs.fa_assembly.RAST.CDS.918_mRNA, bin31_SPAdes_re-assembly_contigs.fa_assembly.RAST.CDS.918, bin31_SPAdes_re-assembly_contigs.fa_assembly.RAST.CDS.343, bin31_SPAdes_re-assembly_contigs.fa_assembly.RAST.CDS.343_mRNA, bin31_SPAdes_re-assembly_contigs.fa_assembly.RAST.CDS.1592, bin31_SPAdes_re-assembly_contigs.fa_assembly.RAST.CDS.1592_mRNA, bin31_SPAdes_re-assembly_contigs.fa_assembly.RAST.CDS.168, bin31_SPAdes_re-assembly_contigs.fa_assembly.RAST.CDS.168_mRNA, bin31_SPAdes_re-assembly_contigs.fa_assembly.RAST.CDS.1102, bin31_SPAdes_re-assembly_contigs.fa_assembly.RAST.CDS.821_mRNA, bin31_SPAdes_re-assembly_contigs.fa_assembly.RAST.CDS.889_mRNA, bin31_SPAdes_re-assembly_contigs.fa_assembly.RAST.CDS.889, bin31_SPAdes_re-assembly_contigs.fa_assembly.RAST.CDS.821, bin31_SPAdes_re-assembly_contigs.fa_assembly.RAST.CDS.2226_mRNA, bin31_SPAdes_re-assembly_contigs.fa_assembly.RAST.CDS.2226, bin31_SPAdes_re-assembly_contigs.fa_assembly.RAST.CDS.1845, bin31_SPAdes_re-assembly_contigs.fa_assembly.RAST.CDS.658_mRNA, bin31_SPAdes_re-assembly_contigs.fa_assembly.RAST.CDS.658, bin31_SPAdes_re-assembly_contigs.fa_assembly.RAST.CDS.2180, bin31_SPAdes_re-assembly_contigs.fa_assembly.RAST.CDS.1845_mRNA, bin31_SPAdes_re-assembly_contigs.fa_assembly.RAST.CDS.2180_mRNA, bin31_SPAdes_re-assembly_contigs.fa_assembly.RAST.CDS.666, bin31_SPAdes_re-assembly_contigs.fa_assembly.RAST.CDS.999, bin31_SPAdes_re-assembly_contigs.fa_assembly.RAST.CDS.998, bin31_SPAdes_re-assembly_contigs.fa_assembly.RAST.CDS.667, bin31_SPAdes_re-assembly_contigs.fa_assembly.RAST.CDS.997

Subsystem: Glycolysis / Gluconeogenesis